Ubiquinone and other terpenoid-quinone biosynthesis in an organism or community that the file does not name
Subsystem of 1496.16373.PATRIC.KEGGprot.bhi (csbl/cdifficile_diet_interactions), a genome-scale metabolic model of an organism or community that the file does not name. It holds 16 reactions and 28 genes.
The model file names no subsystems; reactions are grouped by the subsystem or pathway that their identifiers have in BiGG, VMH, KEGG or MetaCyc, so a group may be only a fragment of its pathway.
The model names genes by KEGG entries, such as sali:L593_04045. These are probably homologs, not this organism's own genes.

- S-Adenosyl-L-methionine + 2-Polyprenyl-6-methoxy-1,4-benzoquinone <-> 2-Polyprenyl-3-methyl-6-methoxy-1,4-benzoquinone + S-Adenosyl-homocysteine + H+ in the cytosol. R08774 (EC 2.1.1.201), encoded by sali:L593_04045 or abat:CFX1CAM_1193 or ppac:PAP_00210.
- 2dmmq7 + S-Adenosyl-L-methionine <-> mql7 + S-Adenosyl-homocysteine + H+ in the cytosol. S-Adenosyl-L-Methione:Demethylmenaquinone Methyltransferase (EC 2.1.1.163), encoded by sali:L593_04045 or abat:CFX1CAM_1193 or ppac:PAP_00210.
- Demethylmenaquinol + S-Adenosyl-L-methionine <-> Menaquinol + S-Adenosyl-homocysteine + H+ in the cytosol. S-adenosyl-L-methione:demethylmenaquinol methyltransferase (EC 2.1.1.163), encoded by sali:L593_04045 or abat:CFX1CAM_1193 or ppac:PAP_00210.
- 2-Octaprenyl-3-methyl-5-hydroxy-6-methoxy-1,4-benzoquinone + S-Adenosyl-L-methionine <-> Ubiquinone-8 + S-Adenosyl-homocysteine + 3 H+ in the cytosol. R05614 (EC 2.1.1.64), encoded by caci:CLOAM1842 or aft:BBF96_13790 or dmz:X794_02625 or psab:PSAB_06520.
- 2-Octaprenyl-6-hydroxyphenol + S-Adenosyl-L-methionine <-> 2-Octaprenyl-6-methoxyphenol + S-Adenosyl-homocysteine + H+ in the cytosol. S-Adenosyl-L-Methionine:3-(All-Trans-Octaprenyl)Benzene-1,2-Diol 2-O-Methyltransferase (EC 2.1.1.222), encoded by caci:CLOAM1842 or aft:BBF96_13790 or dmz:X794_02625 or psab:PSAB_06520.
- 3-Polyprenylcatechol + S-Adenosyl-L-methionine <-> 2-Polyprenyl-6-methoxyphenol + S-Adenosyl-homocysteine + H+ in the cytosol. S-Adenosyl-L-Methionine:3-Polyprenylcatechol 1-O-Methyltransferase; (EC 2.1.1.-, 2.1.1.222), encoded by caci:CLOAM1842 or aft:BBF96_13790 or dmz:X794_02625 or psab:PSAB_06520.
- 2-Polyprenyl-3-methyl-5-hydroxy-6-methoxy-1,4-benzoquinone + S-Adenosyl-L-methionine <-> Q + S-Adenosyl-homocysteine in the cytosol. R08781 (EC 2.1.1.114, 2.1.1.64), encoded by caci:CLOAM1842 or aft:BBF96_13790 or dmz:X794_02625 or psab:PSAB_06520.
- NADH + H+ + mql7 <-> NAD + Menaquinol in the cytosol. Nadh:Menaquinone Oxidoreductase (EC 1.6.5.2), encoded by mhi:Mhar_2273 or dat:HRM2_16600 or cdf:CD630_08100 or rpj:N234_36945 or dto:TOL2_C35980 or pdc:CDIF630_01622 or bbp:BBPR_1114 or dwd:DSCW_49790.
- 2-Octaprenyl-6-methoxy-1,4-benzoquinone + S-Adenosyl-L-methionine -> 2-Octaprenyl-3-methyl-6-methoxy-1,4-benzoquinone + S-Adenosyl-homocysteine + H+ in the cytosol. rxn03397_c (EC 2.1.1.201), encoded by sali:L593_04045 or abat:CFX1CAM_1193 or ppac:PAP_00210.
- Demethylphylloquinone + S-Adenosyl-L-methionine -> Vitamin K1 + S-Adenosyl-homocysteine + H+ in the cytosol. rxn04674 (EC 2.1.1.163), encoded by sali:L593_04045 or abat:CFX1CAM_1193 or ppac:PAP_00210.
- delta-Tocopherol + S-Adenosyl-L-methionine -> beta-Tocopherol + S-Adenosyl-homocysteine + H+ in the cytosol. RXN-2562 (EC 2.1.1.95), encoded by syp:SYNPCC7002_A1791 or plp:Ple7327_2620.
- gamma-Tocopherol + S-Adenosyl-L-methionine -> Vitamin E + S-Adenosyl-homocysteine + H+ in the cytosol. S-adenosyl-L-methionine:gamma-tocopherol 5-O-methyltransferase (EC 2.1.1.95), encoded by syp:SYNPCC7002_A1791 or plp:Ple7327_2620.
- L-Tyrosine + 2-Oxoglutarate <-> p-hydroxyphenylpyruvate + L-Glutamate in the cytosol. Tyrosine Transaminase (EC 2.6.1.1, 2.6.1.5, 2.6.1.57), encoded by cdf:CD630_01070 or pdc:CDIF630_03092 or cdf:CD630_23820 or cdf:CD630_13390 or mdv:C5Q96_00430 or cdf:CD630_15490 or tep:TepRe1_2041 or cdf:CD630_22000.
- O2 + p-hydroxyphenylpyruvate -> Homogentisate + CO2 in the cytosol. 4-Hydroxyphenylpyruvate-Dioxygenase-Rxn.E (EC 1.13.11.27), encoded by eta:ETA_15010.
- 2-Polyprenylphenol + CO2 <-> 4-Hydroxy-3-polyprenylbenzoate + H+ in the cytosol. 4-hydroxy-3-polyprenylbenzoate carboxy-lyase (EC 4.1.1.-), encoded by din:Selin_2041.
- 2-Methyl-6-phytylquinol + S-Adenosyl-L-methionine -> 2,3-Dimethyl-5-phytylquinol + S-Adenosyl-homocysteine + H+ in the cytosol. R07501 (EC 2.1.1.-, 2.1.1.295), encoded by pmh:P9215_17731.